One subsystem of EMBL GEMs Lactobacillus rhamnosus GG GG ATCC 53103, a genome-scale metabolic model of Lactobacillus rhamnosus GG GG ATCC 53103: 78 reactions and 9 genes.
The model file names no subsystems; reactions are grouped by the subsystem or pathway that their identifiers have in BiGG, VMH, KEGG or MetaCyc, so a group may be only a fragment of its pathway.

- Dodecanoyl-ACP (n-C12:0ACP) + H+ + Phosphate => Acyl carrier protein + Dodecanoly-phosphate (n-C12:0) in the cytosol. Acyl-(acyl carrier protein):phosphate acyltransferase (C12:0), encoded by WP_005684363.1.
- Dodecanoly-phosphate (n-C12:0) + Glycerol 3-phosphate => 1-dodecanoyl-sn-glycerol 3-phosphate + H+ + Phosphate in the cytosol. Acyl-phosphate:glycerol-3-phosphate acyltransferase (C12:0), encoded by WP_005688010.1.
- 1-dodecanoyl-sn-glycerol 3-phosphate + Dodecanoyl-ACP (n-C12:0ACP) => Acyl carrier protein + 1,2-didodecanoyl-sn-glycerol 3-phosphate in the cytosol. 1-tetradecanoyl-sn-glycerol 3-phosphate O-acyltransferase (n-C12:0) (EC 2.3.1.51), no gene assigned.
- CTP + H+ + 1,2-didodecanoyl-sn-glycerol 3-phosphate => CDP-1,2-didodecanoylglycerol + Diphosphate in the cytosol. CDP-diacylglycerol synthetase (n-C12:0) (EC 2.7.7.41), encoded by WP_005684975.1.
- CDP-1,2-didodecanoylglycerol + L-Serine => CMP + H+ + Phosphatidylserine (didodecanoyl, n-C12:0) in the cytosol. Phosphatidylserine syntase (n-C12:0) (EC 2.7.8.8), no gene assigned.
- H+ + Phosphatidylserine (didodecanoyl, n-C12:0) => CO2 + Phosphatidylethanolamine (didodecanoyl, n-C12:0) in the cytosol. Phosphatidylserine decarboxylase (n-C12:0) (EC 4.1.1.65), no gene assigned.
- H2O + 1,2-didodecanoyl-sn-glycerol 3-phosphate => 1,2-Diacyl-sn-glycerol (didodecanoyl, n-C12:0) + Phosphate in the cytosol. Phosphatidate phosphatase (n-C12:0), no gene assigned.
- 1,2-Diacyl-sn-glycerol (didodecanoyl, n-C12:0) + ATP => ADP + H+ + 1,2-didodecanoyl-sn-glycerol 3-phosphate in the cytosol. Diacylglycerol kinase (n-C12:0), encoded by WP_005713716.1.
- H+ + Myristoyl-ACP (n-C14:0ACP) + Phosphate => Acyl carrier protein + Tetradecanoyl-phosphate (n-C14:0) in the cytosol. Acyl-(acyl carrier protein):phosphate acyltransferase (C14:0), encoded by WP_005684363.1.
- Glycerol 3-phosphate + Tetradecanoyl-phosphate (n-C14:0) => 1-tetradecanoyl-sn-glycerol 3-phosphate + H+ + Phosphate in the cytosol. Acyl-phosphate:glycerol-3-phosphate acyltransferase (C14:0), encoded by WP_005688010.1.
- 1-tetradecanoyl-sn-glycerol 3-phosphate + Myristoyl-ACP (n-C14:0ACP) => Acyl carrier protein + 1,2-ditetradecanoyl-sn-glycerol 3-phosphate in the cytosol. 1-tetradecanoyl-sn-glycerol 3-phosphate O-acyltransferase (n-C14:0) (EC 2.3.1.51), no gene assigned.
- CTP + H+ + 1,2-ditetradecanoyl-sn-glycerol 3-phosphate => CDP-1,2-ditetradecanoylglycerol + Diphosphate in the cytosol. CDP-diacylglycerol synthetase (n-C14:0) (EC 2.7.7.41), encoded by WP_005684975.1.
- CDP-1,2-ditetradecanoylglycerol + L-Serine => CMP + H+ + Phosphatidylserine (ditetradecanoyl, n-C14:0) in the cytosol. Phosphatidylserine syntase (n-C14:0), no gene assigned.
- H+ + Phosphatidylserine (ditetradecanoyl, n-C14:0) => CO2 + Phosphatidylethanolamine (ditetradecanoyl, n-C14:0) in the cytosol. Phosphatidylserine decarboxylase (n-C14:0), no gene assigned.
- H2O + 1,2-ditetradecanoyl-sn-glycerol 3-phosphate => 1,2-Diacyl-sn-glycerol (ditetradecanoyl, n-C14:0) + Phosphate in the cytosol. Phosphatidate phosphatase (n-C14:0), no gene assigned.
- 1,2-Diacyl-sn-glycerol (ditetradecanoyl, n-C14:0) + ATP => ADP + H+ + 1,2-ditetradecanoyl-sn-glycerol 3-phosphate in the cytosol. Diacylglycerol kinase (n-C14:0), encoded by WP_005713716.1.
- H+ + Phosphate + Cis-tetradec-7-enoyl-[acyl-carrier protein] (n-C14:1) => Acyl carrier protein + Tetradecanoyl-phosphate (n-C14:1) in the cytosol. Acyl-(acyl carrier protein):phosphate acyltransferase (C14:1), encoded by WP_005684363.1.
- H2O + Tetradecanoyl-phosphate (n-C14:1) => 2 H+ + Phosphate + Tetradecenoate (n-C14:1) in the cytosol. Acylphosphatase (C14:1), no gene assigned.
- 2-Acyl-sn-glycero-3-phosphoethanolamine (n-C14:1) + ATP + Tetradecenoate (n-C14:1) => AMP + Phosphatidylethanolamine (ditetradec-7-enoyl, n-C14:1) + Diphosphate in the cytosol. 2-acyl-glycerophospho-ethanolamine acyltransferase (n-C14:1), no gene assigned.
- H+ + Palmitoyl-ACP (n-C16:0ACP) + Phosphate => Acyl carrier protein + Hexadecanoyl-phosphate (n-C16:0) in the cytosol. Acyl-(acyl carrier protein):phosphate acyltransferase (C16:0), encoded by WP_005684363.1.
- Glycerol 3-phosphate + Hexadecanoyl-phosphate (n-C16:0) => 1-hexadecanoyl-sn-glycerol 3-phosphate + H+ + Phosphate in the cytosol. Acyl-phosphate:glycerol-3-phosphate acyltransferase (C16:0), encoded by WP_005688010.1.
- 1-hexadecanoyl-sn-glycerol 3-phosphate + Palmitoyl-ACP (n-C16:0ACP) => Acyl carrier protein + 1,2-dihexadecanoyl-sn-glycerol 3-phosphate in the cytosol. 1-hexadecanoyl-sn-glycerol 3-phosphate O-acyltransferase (n-C16:0) (EC 2.3.1.51), no gene assigned.
- CTP + H+ + 1,2-dihexadecanoyl-sn-glycerol 3-phosphate => CDP-1,2-dihexadecanoylglycerol + Diphosphate in the cytosol. CDP-diacylglycerol synthetase (n-C16:0) (EC 2.7.7.41), encoded by WP_005684975.1.
- CDP-1,2-dihexadecanoylglycerol + Myo-Inositol => CMP + H+ + Phosphatidyl 1D myo inositol in the cytosol. CDPPT160, no gene assigned.
- CDP-1,2-dihexadecanoylglycerol + L-Serine => CMP + H+ + Phosphatidylserine (dihexadecanoyl, n-C16:0) in the cytosol. Phosphatidylserine syntase (n-C16:0) (EC 2.7.8.8), no gene assigned.
- H+ + Phosphatidylserine (dihexadecanoyl, n-C16:0) => CO2 + Phosphatidylethanolamine (dihexadecanoyl, n-C16:0) in the cytosol. Phosphatidylserine decarboxylase (n-C16:0) (EC 4.1.1.65), no gene assigned.
- H+ + Cis-hexadec-9-enoyl-[acyl-carrier protein] (n-C16:1) + Phosphate => Acyl carrier protein + Hexadecanoyl-phosphate (n-C16:1) in the cytosol. Acyl-(acyl carrier protein):phosphate acyltransferase (C16:1), encoded by WP_005684363.1.
- Glycerol 3-phosphate + Hexadecanoyl-phosphate (n-C16:1) => 1-hexadec-9-enoyl-sn-glycerol 3-phosphate + H+ + Phosphate in the cytosol. Acyl-phosphate:glycerol-3-phosphate acyltransferase (C16:1), encoded by WP_005688010.1.
- 1-hexadec-9-enoyl-sn-glycerol 3-phosphate + Cis-hexadec-9-enoyl-[acyl-carrier protein] (n-C16:1) => Acyl carrier protein + 1,2-dihexadec-9-enoyl-sn-glycerol 3-phosphate in the cytosol. 1-hexadec-7-enoyl-sn-glycerol 3-phosphate O-acyltransferase (n-C16:1) (EC 2.3.1.51), no gene assigned.
- H+ + Octadecanoyl-ACP (n-C18:0ACP) + Phosphate => Acyl carrier protein + Octadecanoyl-phosphate (n-C18:0) in the cytosol. Acyl-(acyl carrier protein):phosphate acyltransferase (C18:0), encoded by WP_005684363.1.
- Glycerol 3-phosphate + Octadecanoyl-phosphate (n-C18:0) => 1-octadecanoyl-sn-glycerol 3-phosphate + H+ + Phosphate in the cytosol. Acyl-phosphate:glycerol-3-phosphate acyltransferase (C18:0), encoded by WP_005688010.1.
- 1-octadecanoyl-sn-glycerol 3-phosphate + Octadecanoyl-ACP (n-C18:0ACP) => Acyl carrier protein + 1,2-dioctadecanoyl-sn-glycerol 3-phosphate in the cytosol. 1-octadecanoyl-sn-glycerol 3-phosphate O-acyltransferase (n-C18:0) (EC 2.3.1.51), no gene assigned.
- CTP + H+ + 1,2-dioctadecanoyl-sn-glycerol 3-phosphate => CDP-1,2-dioctadecanoylglycerol + Diphosphate in the cytosol. CDP-diacylglycerol synthetase (n-C18:0) (EC 2.7.7.41), encoded by WP_005684975.1.
- CDP-1,2-dioctadecanoylglycerol + L-Serine => CMP + H+ + Phosphatidylserine (dioctadecanoyl, n-C18:0) in the cytosol. Phosphatidylserine syntase (n-C18:0) (EC 2.7.8.8), no gene assigned.
- H+ + Phosphatidylserine (dioctadecanoyl, n-C18:0) => CO2 + Phosphatidylethanolamine (dioctadecanoyl, n-C18:0) in the cytosol. Phosphatidylserine decarboxylase (n-C18:0) (EC 4.1.1.65), no gene assigned.
- H2O + 1,2-dioctadecanoyl-sn-glycerol 3-phosphate => 1,2-Diacyl-sn-glycerol (dioctadecanoyl, n-C18:0) + Phosphate in the cytosol. Phosphatidate phosphatase (n-C18:0), no gene assigned.
- 1,2-Diacyl-sn-glycerol (dioctadecanoyl, n-C18:0) + ATP => ADP + H+ + 1,2-dioctadecanoyl-sn-glycerol 3-phosphate in the cytosol. Diacylglycerol kinase (n-C18:0), encoded by WP_005713716.1.
- H+ + Cis-octadec-11-enoyl-[acyl-carrier protein] (n-C18:1) + Phosphate => Acyl carrier protein + Octadecanoyl-phosphate (n-C18:1) in the cytosol. Acyl-(acyl carrier protein):phosphate acyltransferase (C18:1), encoded by WP_005684363.1.
- Glycerol 3-phosphate + Octadecanoyl-phosphate (n-C18:1) => 1-octadec-11-enoyl-sn-glycerol 3-phosphate + H+ + Phosphate in the cytosol. Acyl-phosphate:glycerol-3-phosphate acyltransferase (C18:1), encoded by WP_005688010.1.
- 1-octadec-11-enoyl-sn-glycerol 3-phosphate + Cis-octadec-11-enoyl-[acyl-carrier protein] (n-C18:1) => Acyl carrier protein + 1,2-dioctadec-11-enoyl-sn-glycerol 3-phosphate in the cytosol. 1-octadec-7-enoyl-sn-glycerol 3-phosphate O-acyltransferase (n-C18:1) (EC 2.3.1.51), no gene assigned.
- CTP + H+ + 1,2-dioctadec-11-enoyl-sn-glycerol 3-phosphate => CDP-1,2-dioctadec-11-enoylglycerol + Diphosphate in the cytosol. CDP-diacylglycerol synthetase (n-C18:1) (EC 2.7.7.41), encoded by WP_005684975.1.
- CDP-1,2-dioctadec-11-enoylglycerol + L-Serine => CMP + H+ + Phosphatidylserine (dioctadec-11-enoyl, n-C18:1) in the cytosol. Phosphatidylserine syntase (n-C18:1) (EC 2.7.8.8), no gene assigned.
- H+ + Phosphatidylserine (dioctadec-11-enoyl, n-C18:1) => CO2 + Phosphatidylethanolamine (dioctadec-11-enoyl, n-C18:1) in the cytosol. Phosphatidylserine decarboxylase (n-C18:1) (EC 4.1.1.65), no gene assigned.
- H2O + 1,2-dioctadec-11-enoyl-sn-glycerol 3-phosphate => 1,2-Diacyl-sn-glycerol (dioctadec-11-enoyl, n-C18:1) + Phosphate in the cytosol. Phosphatidate phosphatase (n-C18:1), no gene assigned.
- 1,2-Diacyl-sn-glycerol (dioctadec-11-enoyl, n-C18:1) + ATP => ADP + H+ + 1,2-dioctadec-11-enoyl-sn-glycerol 3-phosphate in the cytosol. Diacylglycerol kinase (n-C18:1), encoded by WP_005713716.1.
- 1,2-Diacyl-sn-glycerol (dihexadecanoyl, n-C16:0) + ATP => ADP + H+ + 1,2-dihexadecanoyl-sn-glycerol 3-phosphate in the cytosol. Diacylglycerol kinase (n-C16:0) (EC 2.7.1.107), encoded by WP_005713716.1.
- 2-dodecanoyl-sn-glycerol 3-phosphate + H2O => Dodecanoate (n-C12:0) + Glycerol 3-phosphate + 2 H+ in the cytosol. Lysophospholipase L2 (2-acylglycerophosphotidate, n-C12:0) (EC 3.1.1.5), no gene assigned.
- Dodecanoyl-ACP (n-C12:0ACP) + Glycerol 3-phosphate => 1-dodecanoyl-sn-glycerol 3-phosphate + Acyl carrier protein in the cytosol. Glycerol-3-phosphate acyltransferase (C12:0) (EC 2.3.1.15), encoded by WP_005684363.1.
- Glycerol 3-phosphate + Myristoyl-ACP (n-C14:0ACP) => 1-tetradecanoyl-sn-glycerol 3-phosphate + Acyl carrier protein in the cytosol. Glycerol-3-phosphate acyltransferase (C14:0) (EC 2.3.1.15), encoded by WP_005684363.1.
- Glycerol 3-phosphate + Palmitoyl-ACP (n-C16:0ACP) => 1-hexadecanoyl-sn-glycerol 3-phosphate + Acyl carrier protein in the cytosol. Glycerol-3-phosphate acyltransferase (C16:0) (EC 2.3.1.15), encoded by WP_005684363.1 or WP_005688010.1.
- Glycerol 3-phosphate + Cis-hexadec-9-enoyl-[acyl-carrier protein] (n-C16:1) => 1-hexadec-9-enoyl-sn-glycerol 3-phosphate + Acyl carrier protein in the cytosol. Glycerol-3-phosphate acyltransferase (C16:1) (EC 2.3.1.15), encoded by WP_005684363.1 or WP_005688010.1.
- Glycerol 3-phosphate + Octadecanoyl-ACP (n-C18:0ACP) => 1-octadecanoyl-sn-glycerol 3-phosphate + Acyl carrier protein in the cytosol. Glycerol-3-phosphate acyltransferase (C18:0) (EC 2.3.1.15), encoded by WP_005684363.1 or WP_005688010.1.
- Glycerol 3-phosphate + Cis-octadec-11-enoyl-[acyl-carrier protein] (n-C18:1) => 1-octadec-11-enoyl-sn-glycerol 3-phosphate + Acyl carrier protein in the cytosol. Glycerol-3-phosphate acyltransferase (C18:1) (EC 2.3.1.15), encoded by WP_005684363.1 or WP_005688010.1.
- Glycerol 3-phosphate + NAD+ <=> Dihydroxyacetone phosphate + H+ + NADH in the cytosol. Glycerol-3-phosphate dehydrogenase (NAD) (EC 1.1.1.94), encoded by WP_014569366.1.
- Glycerol 3-phosphate + Menaquinone 7 => Dihydroxyacetone phosphate + Menaquinol 7 in the cytosol. Glycerol 3 phosphate dehydrogenase  menaquinone 7, encoded by WP_015764870.1.
- 2-tetradecanoyl-sn-glycerol 3-phosphate + H2O => Glycerol 3-phosphate + 2 H+ + Tetradecanoate (n-C14:0) in the cytosol. Lysophospholipase L2 (2-acylglycerophosphotidate, n-C14:0) (EC 3.1.1.5), no gene assigned.
- 2-hexadecanoyl-sn-glycerol 3-phosphate + H2O => Glycerol 3-phosphate + 2 H+ + Hexadecanoate (n-C16:0) in the cytosol. Lysophospholipase L2 (2-acylglycerophosphotidate, n-C16:0) (EC 3.1.1.5), no gene assigned.
- 2-hexadec-9-enoyl-sn-glycerol 3-phosphate + H2O => Glycerol 3-phosphate + 2 H+ + Hexadecenoate (n-C16:1) in the cytosol. Lysophospholipase L2 (2-acylglycerophosphotidate, n-C16:1), no gene assigned.
- 2-octadecanoyl-sn-glycerol 3-phosphate + H2O => Glycerol 3-phosphate + 2 H+ + Octadecanoate (n-C18:0) in the cytosol. Lysophospholipase L2 (2-acylglycerophosphotidate, n-C18:0) (EC 3.1.1.5), no gene assigned.
- 2-octadec-11-enoyl-sn-glycerol 3-phosphate + H2O => Glycerol 3-phosphate + 2 H+ + Octadecenoate (n-C18:1) in the cytosol. Lysophospholipase L2 (2-acylglycerophosphotidate, n-C18:1), no gene assigned.
- 2-Acyl-sn-glycero-3-phosphoethanolamine (n-C12:0) + H2O => Dodecanoate (n-C12:0) + Sn-Glycero-3-phosphoethanolamine + H+ in the cytosol. Lysophospholipase L2 (2-acylglycerophosphoethanolamine, n-C12:0), no gene assigned.
- Sn-Glycero-3-phosphoethanolamine + H2O => Ethanolamine + Glycerol 3-phosphate + H+ in the cytosol. Glycerophosphodiester phosphodiesterase (Glycerophosphoethanolamine) (EC 3.1.4.46), encoded by WP_005684954.1 or WP_014569317.1 or WP_014569747.1.
- 2-Acyl-sn-glycero-3-phosphoethanolamine (n-C14:0) + H2O => Sn-Glycero-3-phosphoethanolamine + H+ + Tetradecanoate (n-C14:0) in the cytosol. Lysophospholipase L2 (2-acylglycerophosphoethanolamine, n-C14:0), no gene assigned.
- 2-Acyl-sn-glycero-3-phosphoethanolamine (n-C16:0) + H2O => Sn-Glycero-3-phosphoethanolamine + H+ + Hexadecanoate (n-C16:0) in the cytosol. Lysophospholipase L2 (2-acylglycerophosphoethanolamine, n-C16:0) (EC 3.1.1.5), no gene assigned.
- 2-Acyl-sn-glycero-3-phosphoethanolamine (n-C18:0) + H2O => Sn-Glycero-3-phosphoethanolamine + H+ + Octadecanoate (n-C18:0) in the cytosol. Lysophospholipase L2 (2-acylglycerophosphoethanolamine, n-C18:0) (EC 3.1.1.5), no gene assigned.
- 2-Acyl-sn-glycero-3-phosphoethanolamine (n-C18:1) + H2O => Sn-Glycero-3-phosphoethanolamine + H+ + Octadecenoate (n-C18:1) in the cytosol. Lysophospholipase L2 (2-acylglycerophosphoethanolamine, n-C18:1), no gene assigned.
- H2O + 1,2-didodecanoyl-sn-glycerol 3-phosphate => 2-dodecanoyl-sn-glycerol 3-phosphate + Dodecanoate (n-C12:0) in the periplasm. Phospholipase A1 (phosphatidate, n-C12:0) (periplasm) (EC 3.1.1.32), no gene assigned.
- H2O + 1,2-ditetradecanoyl-sn-glycerol 3-phosphate => 2-tetradecanoyl-sn-glycerol 3-phosphate + Tetradecanoate (n-C14:0) in the periplasm. Phospholipase A1 (phosphatidate, n-C14:0) (periplasm) (EC 3.1.1.32), no gene assigned.
- H2O + 1,2-dihexadecanoyl-sn-glycerol 3-phosphate => 2-hexadecanoyl-sn-glycerol 3-phosphate + Hexadecanoate (n-C16:0) in the periplasm. Phospholipase A1 (phosphatidate, n-C16:0) (periplasm) (EC 3.1.1.32), no gene assigned.
- H2O + 1,2-dihexadec-9-enoyl-sn-glycerol 3-phosphate => 2-hexadec-9-enoyl-sn-glycerol 3-phosphate + Hexadecenoate (n-C16:1) in the periplasm. Phospholipase A1 (phosphatidate, n-C16:1) (periplasm), no gene assigned.
- H2O + 1,2-dioctadecanoyl-sn-glycerol 3-phosphate => 2-octadecanoyl-sn-glycerol 3-phosphate + Octadecanoate (n-C18:0) in the periplasm. Phospholipase A1 (phosphatidate, n-C18:0) (periplasm) (EC 3.1.1.32), no gene assigned.
- H2O + 1,2-dioctadec-11-enoyl-sn-glycerol 3-phosphate => 2-octadec-11-enoyl-sn-glycerol 3-phosphate + Octadecenoate (n-C18:1) in the periplasm. Phospholipase A1 (phosphatidate, n-C18:1) (periplasm), no gene assigned.
- H2O + Phosphatidylethanolamine (didodecanoyl, n-C12:0) => 2-Acyl-sn-glycero-3-phosphoethanolamine (n-C12:0) + Dodecanoate (n-C12:0) + H+ in the periplasm. Phospholipase A1 (phosphatidylethanolamine, n-C12:0) (periplasm), no gene assigned.
- H2O + Phosphatidylethanolamine (ditetradecanoyl, n-C14:0) => 2-Acyl-sn-glycero-3-phosphoethanolamine (n-C14:0) + H+ + Tetradecanoate (n-C14:0) in the periplasm. Phospholipase A1 (phosphatidylethanolamine, n-C14:0) (periplasm), no gene assigned.
- H2O + Phosphatidylethanolamine (ditetradec-7-enoyl, n-C14:1) => 2-Acyl-sn-glycero-3-phosphoethanolamine (n-C14:1) + H+ + Tetradecenoate (n-C14:1) in the periplasm. Phospholipase A1 (phosphatidylethanolamine, n-C14:1) (periplasm), no gene assigned.
- H2O + Phosphatidylethanolamine (dihexadecanoyl, n-C16:0) => 2-Acyl-sn-glycero-3-phosphoethanolamine (n-C16:0) + H+ + Hexadecanoate (n-C16:0) in the periplasm. Phospholipase A1 (phosphatidylethanolamine, n-C16:0) (periplasm) (EC 3.1.1.32), no gene assigned.
- H2O + Phosphatidylethanolamine (dioctadecanoyl, n-C18:0) => 2-Acyl-sn-glycero-3-phosphoethanolamine (n-C18:0) + H+ + Octadecanoate (n-C18:0) in the periplasm. Phospholipase A1 (phosphatidylethanolamine, n-C18:0) (periplasm) (EC 3.1.1.32), no gene assigned.
- H2O + Phosphatidylethanolamine (dioctadec-11-enoyl, n-C18:1) => 2-Acyl-sn-glycero-3-phosphoethanolamine (n-C18:1) + H+ + Octadecenoate (n-C18:1) in the periplasm. Phospholipase A1 (phosphatidylethanolamine, n-C18:1) (periplasm), no gene assigned.

Subsystem: Glycerophospholipid metabolism